blankName (saracardoso/Metabolic_Models): Vitamin E metabolism
Organism: Homo sapiens
45 reactions and 55 genes.

- alpha-tocotrienol + H+ + NADPH + O2 -> 13-hydroxy-alpha-tocotrienol + H2O + NADP+ in the cytosol. MAR06426 (EC 1.14.13.30), encoded by CYP4F11 or CYP4F22 or CYP4F2 or CYP4F8 or CYP4F3. PMID 11997390, 10191290, 12368403, 11997390, 10191290, 12368403. MetaNetX MNXR103914.
- 13-hydroxy-alpha-tocotrienol + H+ + 2 NADPH + 2 O2 -> 13-carboxy-alpha-tocotrienol + 3 H2O + 2 NADP+ in the cytosol. MAR06428 (EC 1.14.13.30), encoded by CYP4F11 or CYP4F22 or CYP4F2 or CYP4F8 or CYP4F3. PMID 10191290, 11997390, 12368403, 11997390, 12368403, 10191290. MetaNetX MNXR103886.
- alpha-tocotrienol + H+ + NADPH + O2 -> 13-hydroxy-alpha-tocotrienol + H2O + NADP+ in the endoplasmic reticulum. MAR06427 (EC 1.14.13.30), encoded by CYP4F11 or CYP4F22 or CYP4F2 or CYP4F8 or CYP4F3. PMID 11997390, 10191290, 12368403, 11997390, 10191290, 12368403. MetaNetX MNXR103914. Closed in the default model.
- 13-hydroxy-alpha-tocotrienol + H+ + 2 NADPH + 2 O2 -> 13-carboxy-alpha-tocotrienol + 3 H2O + 2 NADP+ in the endoplasmic reticulum. MAR06429 (EC 1.14.13.30), encoded by CYP4F11 or CYP4F22 or CYP4F2 or CYP4F8 or CYP4F3. PMID 10191290, 11997390, 12368403, 11997390, 12368403, 10191290. MetaNetX MNXR103886. Closed in the default model.
- 13-carboxy-alpha-tocotrienol + ATP + CoA + 2 H2O + NAD+ -> 11-carboxy-alpha-tocotrienol + AMP + 2 H+ + NADH + PPi + propanoyl-CoA in the mitochondria. MAR06432 (EC 1.1.1.35, 1.3.3.6, 2.3.1.154, 2.3.1.16, 3.1.2.2, 4.2.1.17, 5.1.99.4, 6.2.1.-), encoded by ACAA1 or HSD17B10 or HADHA or ACOX3 or ACOT7 or ACOT8 or ACOT2 or ECHS1 or SLC27A1 or HSD17B4 or BAAT or HADHB or HADH or SLC27A2 or SLC27A3 or AASDH or ACOX1 or ACSF2 or SLC27A4 or ACAA2 or ACSF3 or ACOT4 or ACOT1 or AMACR.
- 11-carboxy-alpha-tocotrienol + ATP + CoA + 2 H2O + NAD+ + O2 -> 9-carboxy-alpha-tocotrienol + acetyl-CoA + AMP + 2 H+ + H2O2 + NADH + PPi in the mitochondria. MAR06433 (EC 1.1.1.35, 1.3.1.34, 1.3.3.6, 2.3.1.16, 3.1.2.2, 3.1.2.27, 4.2.1.17, 5.1.99.4, 5.3.3.8, 6.2.1.-), encoded by ACAA1 or HSD17B10 or HADHA or ACOX3 or ACOT7 or ACOT8 or DECR1 or ACOT2 or ECHS1 or SLC27A1 or HSD17B4 or BAAT or HADHB or HADH or SLC27A2 or SLC27A3 or AASDH or ACOX1 or ACSF2 or SLC27A4 or ACAA2 or ECI1 or ACSF3 or ACOT4 or ACOT1 or ECI2 or AMACR or DECR2.
- 9-carboxy-alpha-tocotrienol + ATP + CoA + 2 H2O + NAD+ -> 7-carboxy-alpha-tocotrienol + AMP + 2 H+ + NADH + PPi + propanoyl-CoA in the mitochondria. MAR06434, no gene assigned.
- 7-carboxy-alpha-tocotrienol + ATP + CoA + 2 H2O + O2 -> 5-carboxy-alpha-chromanol + acetyl-CoA + AMP + H+ + H2O2 + PPi in the mitochondria. MAR06435 (EC 1.1.1.35, 1.3.1.34, 1.3.3.6, 2.3.1.16, 3.1.2.2, 3.1.2.27, 4.2.1.17, 5.1.99.4, 5.3.3.8, 6.2.1.-), encoded by ACAA1 or HSD17B10 or HADHA or ACOX3 or ACOT7 or ACOT8 or DECR1 or ACOT2 or ECHS1 or SLC27A1 or HSD17B4 or BAAT or HADHB or HADH or SLC27A2 or SLC27A3 or AASDH or ACOX1 or ACSF2 or SLC27A4 or ACAA2 or ECI1 or ACSF3 or ACOT4 or ACOT1 or ECI2 or AMACR or DECR2.
- 5-carboxy-alpha-chromanol + ATP + CoA + 2 H2O + NAD+ + O2 -> 3-carboxy-alpha-chromanol + AMP + 2 H+ + H2O2 + NADH + PPi + propanoyl-CoA in the mitochondria. MAR06436 (EC 1.1.1.35, 1.3.3.6, 2.3.1.154, 2.3.1.16, 3.1.2.2, 4.2.1.17, 5.1.99.4, 6.2.1.-), encoded by ACAA1 or HSD17B10 or HADHA or ACOX3 or ACOT7 or ACOT8 or ACOT2 or ECHS1 or SLC27A1 or HSD17B4 or BAAT or HADHB or HADH or SLC27A2 or SLC27A3 or AASDH or ACOX1 or ACSF2 or SLC27A4 or ACAA2 or ACSF3 or ACOT4 or ACOT1 or AMACR.
- gamma-tocotrienol + H+ + NADPH + O2 -> 13-hydroxy-gamma-tocotrienol + H2O + NADP+ in the cytosol. MAR06441 (EC 1.14.13.30), encoded by CYP4F11 or CYP4F22 or CYP4F2 or CYP4F8 or CYP4F3. PMID 11997390, 10191290, 12368403, 11997390, 10191290, 12368403.
- 13-hydroxy-gamma-tocotrienol + H+ + 2 NADPH + 2 O2 -> 13-carboxy-gamma-tocotrienol + 3 H2O + 2 NADP+ in the cytosol. MAR06443 (EC 1.14.13.30), encoded by CYP4F11 or CYP4F22 or CYP4F2 or CYP4F8 or CYP4F3. PMID 11997390, 10191290, 12368403, 11997390, 10191290, 12368403. MetaNetX MNXR103906.
- gamma-tocotrienol + H+ + NADPH + O2 -> 13-hydroxy-gamma-tocotrienol + H2O + NADP+ in the endoplasmic reticulum. MAR06442 (EC 1.14.13.30), encoded by CYP4F11 or CYP4F22 or CYP4F2 or CYP4F8 or CYP4F3. PMID 11997390, 10191290, 12368403, 11997390, 10191290, 12368403. Closed in the default model.
- 13-hydroxy-gamma-tocotrienol + H+ + 2 NADPH + 2 O2 -> 13-carboxy-gamma-tocotrienol + 3 H2O + 2 NADP+ in the endoplasmic reticulum. MAR06444 (EC 1.14.13.30), encoded by CYP4F11 or CYP4F22 or CYP4F2 or CYP4F8 or CYP4F3. PMID 11997390, 10191290, 12368403, 11997390, 10191290, 12368403. MetaNetX MNXR103906. Closed in the default model.
- 13-carboxy-gamma-tocotrienol + ATP + CoA + 2 H2O + NAD+ -> 11-carboxy-gamma-tocotrienol + AMP + 2 H+ + NADH + PPi + propanoyl-CoA in the mitochondria. MAR06447, no gene assigned.
- 11-carboxy-gamma-tocotrienol + ATP + CoA + 2 H2O + NAD+ + O2 -> 9-carboxy-gamma-tocotrienol + acetyl-CoA + AMP + 2 H+ + H2O2 + NADH + PPi in the mitochondria. MAR06448 (EC 1.1.1.35, 1.3.1.34, 1.3.3.6, 2.3.1.16, 3.1.2.2, 3.1.2.27, 4.2.1.17, 5.1.99.4, 5.3.3.8, 6.2.1.-), encoded by ACAA1 or HSD17B10 or HADHA or ACOX3 or ACOT7 or ACOT8 or DECR1 or ACOT2 or ECHS1 or SLC27A1 or HSD17B4 or BAAT or HADHB or HADH or SLC27A2 or SLC27A3 or AASDH or ACOX1 or ACSF2 or SLC27A4 or ACAA2 or ECI1 or ACSF3 or ACOT4 or ACOT1 or ECI2 or AMACR or DECR2.
- 9-carboxy-gamma-tocotrienol + ATP + CoA + 2 H2O + NAD+ -> 7-carboxy-gamma-tocotrienol + AMP + 2 H+ + NADH + PPi + propanoyl-CoA in the mitochondria. MAR06450 (EC 1.1.1.35, 1.3.3.6, 2.3.1.154, 2.3.1.16, 3.1.2.2, 4.2.1.17, 5.1.99.4, 6.2.1.-), encoded by ACAA1 or HSD17B10 or HADHA or ACOX3 or ACOT7 or ACOT8 or ACOT2 or ECHS1 or SLC27A1 or HSD17B4 or BAAT or HADHB or HADH or SLC27A2 or SLC27A3 or AASDH or ACOX1 or ACSF2 or SLC27A4 or ACAA2 or ACSF3 or ACOT4 or ACOT1 or AMACR.
- 7-carboxy-gamma-tocotrienol + ATP + CoA + 2 H2O + O2 -> 5-carboxy-gamma-chromanol + acetyl-CoA + AMP + H+ + H2O2 + PPi in the mitochondria. MAR06451 (EC 1.1.1.35, 1.3.1.34, 1.3.3.6, 2.3.1.16, 3.1.2.2, 3.1.2.27, 4.2.1.17, 5.1.99.4, 5.3.3.8, 6.2.1.-), encoded by ACAA1 or HSD17B10 or HADHA or ACOX3 or ACOT7 or ACOT8 or DECR1 or ACOT2 or ECHS1 or SLC27A1 or HSD17B4 or BAAT or HADHB or HADH or SLC27A2 or SLC27A3 or AASDH or ACOX1 or ACSF2 or SLC27A4 or ACAA2 or ECI1 or ACSF3 or ACOT4 or ACOT1 or ECI2 or AMACR or DECR2.
- 5-carboxy-gamma-chromanol + ATP + CoA + 2 H2O + NAD+ + O2 -> AMP + gamma-carboxyethyl-hydroxychroman + 2 H+ + H2O2 + NADH + PPi + propanoyl-CoA in the mitochondria. MAR06453 (EC 1.1.1.35, 1.3.3.6, 2.3.1.154, 2.3.1.16, 3.1.2.2, 4.2.1.17, 5.1.99.4, 6.2.1.-), encoded by ACAA1 or HSD17B10 or HADHA or ACOX3 or ACOT7 or ACOT8 or ACOT2 or ECHS1 or SLC27A1 or HSD17B4 or BAAT or HADHB or HADH or SLC27A2 or SLC27A3 or AASDH or ACOX1 or ACSF2 or SLC27A4 or ACAA2 or ACSF3 or ACOT4 or ACOT1 or AMACR.
- 5-nitro-gamma-tocopherol <-> gamma-tocopheroxyl-radical + nitrite in the cytosol. MAR06459, no gene assigned. PMID 11890747, 9789014. MetaNetX MNXR103719.
- gamma-tocopheroxyl-radical + H+ <-> gamma-tocopherol in the cytosol. MAR06456, no gene assigned. PMID 9789014.
- 5-nitro-gamma-tocopherol + H2O <-> gamma-tocopherol + H+ + peroxynitrite in the cytosol. MAR06460, no gene assigned. PMID 11890747. MetaNetX MNXR103760.
- gamma-tocopherol + H+ + NADPH + O2 -> 13-hydroxy-gamma-tocopherol + H2O + NADP+ in the cytosol. MAR06464 (EC 1.14.13.30), encoded by CYP4F11 or CYP4F22 or CYP4F2 or CYP4F8 or CYP4F3. PMID 11997390. Rhea 45113, 45112; MetaNetX MNXR103661.
- 13-hydroxy-gamma-tocopherol + H+ + 2 NADPH + 2 O2 -> 13-carboxy-gamma-tocopherol + 3 H2O + 2 NADP+ in the cytosol. MAR06466 (EC 1.14.13.30), encoded by CYP4F11 or CYP4F22 or CYP4F2 or CYP4F8 or CYP4F3. PMID 11997390. MetaNetX MNXR103666.
- gamma-tocopheroxyl-radical + H2O -> 8alpha-hydroxy-gamma-tocopherone + H+ in the cytosol. RE3636C (EC 1.3.3.6), no gene assigned. PMID 10385606, 11722951, 9789014. MetaNetX MNXR103991. Closed in the default model.
- 8alpha-hydroxy-gamma-tocopherone -> gamma-tocopheroxyl-radical + hydroxide in the cytosol. MAR06457, no gene assigned. PMID 10385606, 9789014, 11722951. MetaNetX MNXR103991. Closed in the default model.
- gamma-tocopherol + H+ + NADPH + O2 -> 13-hydroxy-gamma-tocopherol + H2O + NADP+ in the endoplasmic reticulum. MAR06465 (EC 1.14.13.30), encoded by CYP4F11 or CYP4F22 or CYP4F2 or CYP4F8 or CYP4F3. PMID 11997390. Rhea 45113, 45112; MetaNetX MNXR103661. Closed in the default model.
- 13-hydroxy-gamma-tocopherol + H+ + 2 NADPH + 2 O2 -> 13-carboxy-gamma-tocopherol + 3 H2O + 2 NADP+ in the endoplasmic reticulum. MAR06467 (EC 1.14.13.30), encoded by CYP4F11 or CYP4F22 or CYP4F2 or CYP4F8 or CYP4F3. PMID 11997390. MetaNetX MNXR103666. Closed in the default model.
- 13-carboxy-gamma-tocopherol + ATP + CoA + 2 H2O + NAD+ + O2 -> 11-carboxy-gamma-chromanol + AMP + 2 H+ + H2O2 + NADH + PPi + propanoyl-CoA in the mitochondria. MAR06470, no gene assigned.
- 11-carboxy-gamma-chromanol + ATP + CoA + 2 H2O + NAD+ + O2 -> 9-carboxy-gamma-chromanol + acetyl-CoA + AMP + 2 H+ + H2O2 + NADH + PPi in the mitochondria. MAR06471 (EC 1.1.1.35, 1.3.3.6, 2.3.1.154, 2.3.1.16, 3.1.2.2, 4.2.1.17, 5.1.99.4, 6.2.1.-), encoded by ACAA1 or HSD17B10 or HADHA or ACOX3 or ACOT7 or ACOT8 or ACOT2 or ECHS1 or SLC27A1 or HSD17B4 or BAAT or HADHB or HADH or SLC27A2 or SLC27A3 or AASDH or ACOX1 or ACSF2 or SLC27A4 or ACAA2 or ACSF3 or ACOT4 or ACOT1 or AMACR.
- 9-carboxy-gamma-chromanol + ATP + CoA + 2 H2O + NAD+ + O2 -> 7-carboxy-gamma-chromanol + AMP + 2 H+ + H2O2 + NADH + PPi + propanoyl-CoA in the mitochondria. MAR06472 (EC 1.1.1.35, 1.3.3.6, 2.3.1.154, 2.3.1.16, 3.1.2.2, 4.2.1.17, 5.1.99.4, 6.2.1.-), encoded by ACAA1 or HSD17B10 or HADHA or ACOX3 or ACOT7 or ACOT8 or ACOT2 or ECHS1 or SLC27A1 or HSD17B4 or BAAT or HADHB or HADH or SLC27A2 or SLC27A3 or AASDH or ACOX1 or ACSF2 or SLC27A4 or ACAA2 or ACSF3 or ACOT4 or ACOT1 or AMACR.
- 7-carboxy-gamma-chromanol + ATP + CoA + 2 H2O + NAD+ + O2 -> 5-carboxy-gamma-chromanol + acetyl-CoA + AMP + 2 H+ + H2O2 + NADH + PPi in the mitochondria. MAR06473 (EC 1.1.1.35, 1.3.3.6, 2.3.1.154, 2.3.1.16, 3.1.2.2, 4.2.1.17, 5.1.99.4, 6.2.1.-), encoded by ACAA1 or HSD17B10 or HADHA or ACOX3 or ACOT7 or ACOT8 or ACOT2 or ECHS1 or SLC27A1 or HSD17B4 or BAAT or HADHB or HADH or SLC27A2 or SLC27A3 or AASDH or ACOX1 or ACSF2 or SLC27A4 or ACAA2 or ACSF3 or ACOT4 or ACOT1 or AMACR.
- alpha-tocopherol + H+ + NADPH + O2 -> 13-hydroxy-alpha-tocopherol + H2O + NADP+ in the cytosol. MAR06476 (EC 1.14.13.30), encoded by CYP4F11 or CYP4F22 or CYP4F2 or CYP4F8 or CYP4F3. PMID 11997390. MetaNetX MNXR103665.
- 13-hydroxy-alpha-tocopherol + H+ + 2 NADPH + 2 O2 -> 13-carboxy-alpha-tocopherol + 3 H2O + 2 NADP+ in the cytosol. MAR06478 (EC 1.14.13.30), encoded by CYP4F11 or CYP4F22 or CYP4F2 or CYP4F8 or CYP4F3. PMID 11997390. MetaNetX MNXR103662.
- alpha-tocopheryl hydroquinone [cytosol] + ubiquinone [mitochondria] -> alpha-tocopheryl quinone [cytosol] + ubiquinol [mitochondria]. MAR06500, no gene assigned. PMID 9223282, 9223282. MetaNetX MNXR103652. Closed in the default model.
- alpha-tocopherol + H+ + NADPH + O2 -> 13-hydroxy-alpha-tocopherol + H2O + NADP+ in the endoplasmic reticulum. MAR06477 (EC 1.14.13.30), encoded by CYP4F11 or CYP4F22 or CYP4F2 or CYP4F8 or CYP4F3. PMID 11997390. MetaNetX MNXR103665. Closed in the default model.
- 13-hydroxy-alpha-tocopherol + H+ + 2 NADPH + 2 O2 -> 13-carboxy-alpha-tocopherol + 3 H2O + 2 NADP+ in the endoplasmic reticulum. MAR06479 (EC 1.14.13.30), encoded by CYP4F11 or CYP4F22 or CYP4F2 or CYP4F8 or CYP4F3. PMID 11997390. MetaNetX MNXR103662. Closed in the default model.
- 13-carboxy-alpha-tocopherol + ATP + CoA + 2 H2O + NAD+ + O2 -> 11-carboxy-alpha-chromanol + AMP + 2 H+ + H2O2 + NADH + PPi + propanoyl-CoA in the mitochondria. MAR06482, no gene assigned.
- 11-carboxy-alpha-chromanol + ATP + CoA + 2 H2O + NAD+ + O2 -> 9-carboxy-alpha-chromanol + acetyl-CoA + AMP + 2 H+ + H2O2 + NADH + PPi in the mitochondria. MAR06484 (EC 1.1.1.35, 1.3.3.6, 2.3.1.154, 2.3.1.16, 3.1.2.2, 4.2.1.17, 5.1.99.4, 6.2.1.-), encoded by ACAA1 or HSD17B10 or HADHA or ACOX3 or ACOT7 or ACOT8 or ACOT2 or ECHS1 or SLC27A1 or HSD17B4 or BAAT or HADHB or HADH or SLC27A2 or SLC27A3 or AASDH or ACOX1 or ACSF2 or SLC27A4 or ACAA2 or ACSF3 or ACOT4 or ACOT1 or AMACR.
- 9-carboxy-alpha-chromanol + ATP + CoA + 2 H2O + NAD+ + O2 -> 7-carboxy-alpha-chromanol + AMP + 2 H+ + H2O2 + NADH + PPi + propanoyl-CoA in the mitochondria. MAR06486 (EC 1.1.1.35, 1.3.3.6, 2.3.1.154, 2.3.1.16, 3.1.2.2, 4.2.1.17, 5.1.99.4, 6.2.1.-), encoded by ACAA1 or HSD17B10 or HADHA or ACOX3 or ACOT7 or ACOT8 or ACOT2 or ECHS1 or SLC27A1 or HSD17B4 or BAAT or HADHB or HADH or SLC27A2 or SLC27A3 or AASDH or ACOX1 or ACSF2 or SLC27A4 or ACAA2 or ACSF3 or ACOT4 or ACOT1 or AMACR.
- 7-carboxy-alpha-chromanol + ATP + CoA + 2 H2O + NAD+ + O2 -> 5-carboxy-alpha-chromanol + acetyl-CoA + AMP + 2 H+ + H2O2 + NADH + PPi in the mitochondria. MAR06488, no gene assigned.
- alpha-tocopheryl hydroquinone + ubiquinone -> alpha-tocopheryl quinone + ubiquinol in the cytosol. RE2327C (EC 1.14.99.10), no gene assigned. PMID 9223282. MetaNetX MNXR103652. Closed in the default model.
- gamma-carboxyethyl-hydroxychroman + UDP-glucuronate -> gamma-CEHC-glucuronide + UDP in the cytosol. MAR06490 (EC 2.4.1.17), encoded by UGT2B10 or UGT2A3 or UGT2B28 or UGT3A1 or UGT2B4 or UGT1A6 or UGT3A2 or UGT2B7 or UGT2A1 or UGT2B15 or UGT2B17 or UGT2B11 or UGT1A5 or UGT1A9 or UGT1A1 or UGT1A8 or UGT1A10 or UGT1A3 or UGT1A7 or UGT1A4. PMID 10191290. Closed in the default model.
- gamma-CEHC-glucuronide + H2O <-> gamma-carboxyethyl-hydroxychroman + glucuronate + H+ in the cytosol. MAR06492 (EC 3.2.1.31), encoded by KL or GUSB. PMID 10191290, 10191290.
- 3-carboxy-alpha-chromanol + UDP-glucuronate -> alpha-CEHC-glucuronide + UDP in the cytosol. MAR06495 (EC 2.4.1.17), encoded by UGT2B10 or UGT2A3 or UGT2B28 or UGT3A1 or UGT2B4 or UGT1A6 or UGT3A2 or UGT2B7 or UGT2A1 or UGT2B15 or UGT2B17 or UGT2B11 or UGT1A5 or UGT1A9 or UGT1A1 or UGT1A8 or UGT1A10 or UGT1A3 or UGT1A7 or UGT1A4. PMID 10191290. Closed in the default model.
- alpha-CEHC-glucuronide + H2O -> 3-carboxy-alpha-chromanol + glucuronate + H+ in the cytosol. MAR06496 (EC 3.2.1.31), encoded by KL or GUSB. PMID 10191290, 11818531, 11087858, 10690708. Closed in the default model.

Genes: CYP4F11, CYP4F22, CYP4F2, CYP4F8, CYP4F3, ACAA1, HSD17B10, HADHA, ACOX3, ACOT7, ACOT8, ACOT2, ECHS1, SLC27A1, HSD17B4, BAAT, HADHB, HADH, SLC27A2, SLC27A3, AASDH, ACOX1, ACSF2, SLC27A4, ACAA2, ACSF3, ACOT4, ACOT1, AMACR, DECR1, ECI1, ECI2, DECR2, UGT2B10, UGT2A3, UGT2B28, UGT3A1, UGT2B4, UGT1A6, UGT3A2, UGT2B7, UGT2A1, UGT2B15, UGT2B17, UGT2B11, UGT1A5, UGT1A9, UGT1A1, UGT1A8, UGT1A10, UGT1A3, UGT1A7, UGT1A4, KL, GUSB